A KEGG organism pathway
Organism: Salmonella enterica subsp. enterica serovar Gallinarum/pullorum RKS5078 (Prokaryotes > Bacteria > Enterobacteria > Salmonella)
The steps and any description are KEGG's general ones. This genome's genes are matched to them by orthology.

[Genes]
ppiA (SPUL_4109): peptidyl-prolyl cis-trans isomerase [K03767; EC 5.2.1.8]

The pathway described above: Viral life cycle - HIV-1 - Salmonella enterica subsp. enterica serovar Gallinarum/pullorum RKS5078
KEGG pathway sel03250
Class: Genetic Information Processing > Information processing in viruses
